Lactobacillus_plantarum (mifne/co-cultivation-metabolic-atlas): Peptidoglycan biosynthesis
Organism: Lactiplantibacillus plantarum WCFS1
20 reactions and 19 genes.

reaction | equation | compartment | EC | gene rule | PMID
UDP-N-acetylmuramoyl-L-alanyl-D-glutamate-lysine synthetase (alpha-glutamate) | ATP + L-Lysine + UDP-N-acetylmuramoyl-L-alanyl-D-glutamate → ADP + 2 H+ + Phosphate + UDP-N-acetylmuramoyl-L-alanyl-D-glutamyl-L-lysine | cytoplasm | 6.3.2.7 | COBRAProtein784 | -
UDP N acetylmuramoyl L alanyl D glutamyl L lysyl D alanyl D alanine synthetase alpha glutamate | D-Alanyl-D-alanine + ATP + UDP-N-acetylmuramoyl-L-alanyl-D-glutamyl-L-lysine → ADP + Phosphate + UDP N acetylmuramoyl L alanyl D glutamyl L lysyl D alanyl D alanine | cytoplasm | 6.3.2.10 | COBRAProtein803 | -
phospho N acetylmuramoyl pentapeptide transferase alpha glutamate | UDP N acetylmuramoyl L alanyl D glutamyl L lysyl D alanyl D alanine + Undecaprenyl phosphate → Undecaprenyl diphospho N acetylmuramoyl L alanyl D glutamyl L lysyl D alanyl D alanine + UMP | cytoplasm | 2.7.8.13 | - | -
UDP N acetylglucosamine N acetylmuramyl pentapeptide pyrophosphoryl undecaprenol N acetylglucosamine transferase | Undecaprenyl diphospho N acetylmuramoyl L alanyl D glutamyl L lysyl D alanyl D alanine + UDP-N-acetyl-D-glucosamine → H+ + Undecaprenyl diphospho N acetylmuramoyl N acetylglucosamine L alanyl D glutamyl L lysyl D alanyl D alanine + UDP | cytoplasm | 2.4.1.227 | COBRAProtein789 | -
UDP-N-acetylglucosamine 1-carboxyvinyltransferase | Phosphoenolpyruvate + UDP-N-acetyl-D-glucosamine → Phosphate + UDP-N-acetyl-3-O-(1-carboxyvinyl)-D-glucosamine | cytoplasm | 2.5.1.7 | COBRAProtein788 or COBRAProtein787 | -
undecaprenyldiphospho-muramoylpentapeptide beta-N-acetylglucosaminyltransferase | Undecaprenyl-diphospho-N-acetylmuramoyl-L-alanyl-gamma-D-glutamyl-L-lysyl-D-alanyl-D-alanine + UDP-N-acetyl-D-glucosamine → H+ + Undecaprenyl-diphospho-N-acetylmuramoyl-(N-acetylglucosamine)-L-alanyl-gamma-D-glutamyl-L-lysyl-D-alanyl-D-alanine + UDP | cytoplasm | 2.4.1.227 | COBRAProtein789 | -
peptidoglycan glycosyltransferase | Undecaprenyl-diphospho-N-acetylmuramoyl-(N-acetylglucosamine)-L-alanyl-gamma-D-glutamyl-L-lysyl-D-alanyl-D-alanine → Undecaprenyl diphosphate + peptido1-LPL | cytoplasm | - | COBRAProtein616 or COBRAProtein614 | -
undecaprenyl-diphosphatase | H2O + Undecaprenyl diphosphate → H+ + Phosphate + Undecaprenyl phosphate | cytoplasm | - | - | -
UDP-N-acetylglucosamine:undecaprenylphosphate N-acetylglucosamine -1-phosphate transferase | UDP-N-acetyl-D-glucosamine + Undecaprenyl phosphate → UMP + Undecaprenyl diphospho N-acetyl-glucosamine | cytoplasm | - | COBRAProtein29 | -
N-acetylglucosaminyldiphospho-undecaprenol-N-acetyl-beta-D-mannosaminyltransferase | UDP-N-acetyl-D-mannosamine + Undecaprenyl diphospho N-acetyl-glucosamine → H+ + UDP + Undecaprenyl-diphospho-N-acetylglucosamine-N-acetylmannosamine | cytoplasm | - | COBRAProtein804 | -
phospho-N-acetylmuramoyl-pentapeptide-transferase (meso-2 | Undecaprenyl phosphate + UDP-N-acetylmuramoyl-L-alanyl-D-glutamyl-meso-2,6-diaminopimeloyl-D-alanyl-D-lactate → Undecaprenyl-diphospho-N-acetylmuramoyl-L-alanyl-D-glutamyl-meso-2,6-diaminopimeloyl-D-alanyl-D-lactate + UMP | cytoplasm | - | COBRAProtein590 | -
UDP-N-acetylglucosamine-N-acetylmuramyl-(pentapeptide)pyrophosphoryl-undecaprenol N-acetylglucosamine transferase | UDP-N-acetyl-D-glucosamine + Undecaprenyl-diphospho-N-acetylmuramoyl-L-alanyl-D-glutamyl-meso-2,6-diaminopimeloyl-D-alanyl-D-lactate → H+ + Undecaprenyl-diphospho-N-acetylmuramoyl-(N-acetylglucosamine)-L-alanyl-D-glutamyl-meso-2,6-diaminopimeloyl-D-alanyl-D-lactate + UDP | cytoplasm | - | COBRAProtein789 | -
peptidoglycan glycosyltransferase | Undecaprenyl-diphospho-N-acetylmuramoyl-(N-acetylglucosamine)-L-alanyl-D-glutamyl-meso-2,6-diaminopimeloyl-D-alanyl-D-lactate → peptidoglycan with D-lac as C-terminal residue to form pentadepsipeptide + Undecaprenyl diphosphate | cytoplasm | - | (COBRAProtein616 and COBRAProtein614 and COBRAProtein617) or (COBRAProtein616 and COBRAProtein614 and COBRAProtein615) | -
undecaprenol kinase | ATP + Undecaprenol → ADP + H+ + Undecaprenyl phosphate | cytoplasm | - | COBRAProtein796 | -
UDP-N-acetylmuramoyl-L-alanyl-D-glutamyl-L-lysine:alanyl-D-alanine ligase (ADP-forming) | D-Alanyl-D-alanine + ATP + UDP-N-acetylmuramoyl-L-alanyl-gamma-D-glutamyl-L-lysine → ADP + H+ + Phosphate + UDP-N-acetylmuramoyl-L-alanyl-gamma-D-glutamyl-L-lysyl-D-alanyl-D-alanine | cytoplasm | 6.3.2.10 | COBRAProtein803 | -
D-alanine-D-alanine dipeptidase | D-Alanyl-D-alanine + H2O → 2 D-Alanine | cytoplasm | 3.4.13.22 | COBRAProtein835 | -
D-alanyl-D-alanine carboxypeptidase | H2O + UDP-N-acetylmuramoyl-L-alanyl-D-glutamyl-meso-2,6-diaminopimeloyl-D-alanyl-D-alanine ⇌ D-Alanine + UDP-N-acetylmuramoyl-L-alanyl-D-gamma-glutamyl-meso-2,6-diaminopimelate-D-alanine | cytoplasm | - | COBRAProtein878 | -
serine-type D-Ala-D-Ala carboxypeptidase | H2O + peptido1_LME → D-Alanine + peptido_LME | cytoplasm | - | COBRAProtein890 or COBRAProtein878 | -
GDP-mannose mannosyl hydrolase | H2O + gdpman → GDP + H+ + D-Mannose | cytoplasm | - | COBRAProtein904 or COBRAProtein903 | -
ENGASE3 | H2O + ksi-deg2 → N-Acetyl-D-glucosamine + ksi-deg3 | cytoplasm | - | COBRAProtein915 | -

Genes: COBRAProtein29, COBRAProtein590, COBRAProtein616, COBRAProtein614, COBRAProtein617, COBRAProtein615, COBRAProtein784, COBRAProtein788, COBRAProtein787, COBRAProtein789, COBRAProtein796, COBRAProtein803, COBRAProtein804, COBRAProtein835, COBRAProtein878, COBRAProtein890, COBRAProtein904, COBRAProtein903, COBRAProtein915